364_or_mb1_mdr_rdr_dp_mb2_lib_bz_fix (JorgeAEP/JorgeEspejel_MasterThesis): Reactions with no subsystem
Organism: an organism or community that the file does not name
14 reactions and 11 genes.

reaction | equation | compartment | EC | gene rule | PMID
ACOAD4: Acyl-CoA dehydrogenase (decanoyl-CoA) | Decanoyl-CoA (n-C10:0CoA) + Nicotinamide adenine dinucleotide → Trans-Dec-2-enoyl-CoA + H+ + Nicotinamide adenine dinucleotide - reduced | cytosol | 1.3.99.3 | POLKBP_02485 | -
ACOAD5: Acyl-CoA dehydrogenase (dodecanoyl-CoA) | Dodecanoyl-CoA (n-C12:0CoA) + Nicotinamide adenine dinucleotide → Trans-Dodec-2-enoyl-CoA + H+ + Nicotinamide adenine dinucleotide - reduced | cytosol | - | POLKBP_02485 | -
ADSELR: Phosphoadenylyl selenate reductase  thioredoxin | 3'-Phosphoadenylylselenate + Reduced thioredoxin → 2 H+ + Adenosine 3',5'-bisphosphate + Selenite + Oxidized thioredoxin | cytosol | - | POLKBP_02317 or POLKBP_03037 or POLKBP_03089 | -
ALCDpp: Alcohol dehydrogenase  forward rxn  ethanol   acetaldehyde | Ethanol + Pyrroloquinoline-quinone → Acetaldehyde + Reduced pyrroloquinoline-quinone | periplasm | - | POLKBP_01262 | -
CATpp: Catalase  periplasm | 2 Hydrogen peroxide → 2 H2O + O2 | periplasm | - | POLKBP_03799 | -
DHMPTRx: Dihydromonapterin reductase | Dihydromonapterin + H+ + Nicotinamide adenine dinucleotide - reduced → Nicotinamide adenine dinucleotide + Tetrahydromonapterin | cytosol | - | - | -
DHPPDA_2: Diaminohydroxyphosphoribosylaminopyrimidine deaminase | 2 5 Diamino 6 hydroxy 4 5 phosphoribosylamino pyrimidine + H2O → 5-Amino-6-(5'-phosphoribosylamino)uracil + Ammonia | cytosol | - | - | -
MECDPDH3_syn: 2C-methyl-D-erythritol 2,4 cyclodiphosphate dehydratase (FRDX) | 2-C-methyl-D-erythritol 2,4-cyclodiphosphate + Reduced ferredoxin + H+ → Oxidized ferredoxin + 1-hydroxy-2-methyl-2-(E)-butenyl 4-diphosphate + H2O | cytosol | - | POLKBP_01140 | -
MTAM_1 | 5-Formyltetrahydrofolate + H+ ⇌ H2O + 5,10-Methenyltetrahydrofolate | cytosol | - | - | -
NADHPO: NADH peroxidase | Hydrogen peroxide + H+ + Nicotinamide adenine dinucleotide - reduced → 2 H2O + Nicotinamide adenine dinucleotide | cytosol | 1.11.1.1 | POLKBP_00368 or (POLKBP_00367 and POLKBP_00368) | -
aratyr1: Aromatic amino acid aminotransferase tyrosine | 4-Methyl-2-oxopentanoate + L-Tyrosine ⇌ 3-(4-Hydroxyphenyl)pyruvate + L-Leucine | cytosol | - | - | -
Growth: Biomass reaction | 0.000223 10-Formyltetrahydrofolate [cytosol] + 0.513689 L-Alanine [cytosol] + 0.000223 S-Adenosyl-L-methionine [cytosol] + 0.295792 L-Arginine [cytosol] + 0.241055 L-Asparagine [cytosol] + 0.241055 L-Aspartate [cytosol] + 54.1248 ATP [cytosol] + 0.005205 Calcium [cytosol] + 0.005205 Chloride [cytosol] + 0.000576 Coenzyme A [cytosol] + 0.0001 Co2+ [cytosol] + 0.133508 CTP [cytosol] + 0.000709 Copper [cytosol] + 0.09158 L-Cysteine [cytosol] + 0.026166 DATP [cytosol] + 0.027017 DCTP [cytosol] + 0.027017 DGTP [cytosol] + 0.026166 DTTP [cytosol] + 0.000223 Flavin adenine dinucleotide oxidized [cytosol] + 0.006715 Fe2+ [cytosol] + 0.007808 Iron (Fe3+) [cytosol] + 0.26316 L-Glutamine [cytosol] + 0.26316 L-Glutamate [cytosol] + 0.612638 Glycine [cytosol] + 0.215096 GTP [cytosol] + 48.6015 H2O [cytosol] + 0.094738 L-Histidine [cytosol] + 0.290529 L-Isoleucine [cytosol] + 0.195193 Potassium [cytosol] + 0.019456 KDO(2)-lipid IV(A) [periplasm] + 0.450531 L-Leucine [cytosol] + 0.343161 L-Lysine [cytosol] + 0.153686 L-Methionine [cytosol] + 0.008675 Magnesium [cytosol] + 0.000223 5,10-Methylenetetrahydrofolate [cytosol] + 0.000691 Manganese [cytosol] + 0.0001 Menaquinol 8 [cytosol] + 0.013894 Two disacharide linked murein units, pentapeptide crosslinked tetrapeptide (A2pm->D-ala) (middle of chain) [periplasm] + 0.001831 Nicotinamide adenine dinucleotide [cytosol] + 0.000447 Nicotinamide adenine dinucleotide phosphate [cytosol] + 0.017868 Phosphatidylethanolamine (dihexadecanoyl, n-C16:0) [cytosol] + 0.045946 Phosphatidylethanolamine (dihexadecanoyl, n-C16:0) [periplasm] + 0.054154 Phosphatidylethanolamine (dihexadec-9enoyl, n-C16:1) [cytosol] + 0.02106 Phosphatidylethanolamine (dihexadec-9enoyl, n-C16:1) [periplasm] + 0.185265 L-Phenylalanine [cytosol] + 0.000223 Protoheme [cytosol] + 0.221055 L-Proline [cytosol] + 0.000223 Pyridoxal 5'-phosphate [cytosol] + 0.000223 Riboflavin [cytosol] + 0.215792 L-Serine [cytosol] + 0.000223 Siroheme [cytosol] + 0.004338 Sulfate [cytosol] + 0.000223 5,6,7,8-Tetrahydrofolate [cytosol] + 0.000223 Thiamine diphosphate [cytosol] + 0.253687 L-Threonine [cytosol] + 0.056843 L-Tryptophan [cytosol] + 0.137896 L-Tyrosine [cytosol] + 0.144104 UTP [cytosol] + 0.423162 L-Valine [cytosol] + 0.000341 Zinc [cytosol] → 53.95 ADP [cytosol] + 53.95 H+ [cytosol] + 53.9457 Phosphate [cytosol] + 0.773903 Diphosphate [cytosol] | several | - | - | -
ADSELR2: Phosphoadenylyl selenate reductase  glutaredoxin | 3'-Phosphoadenylylselenate + Glutaredoxin (reduced) → Glutaredoxin (oxidized) + 2 H+ + Adenosine 3',5'-bisphosphate + Selenite | cytosol | - | POLKBP_00494 | -
GRXR: Glutaredoxin reductase | Glutaredoxin (oxidized) + 2 Reduced glutathione → Glutaredoxin (reduced) + Oxidized glutathione | cytosol | 1.8.4.2 | POLKBP_00494 or POLKBP_01029 | -